742767.3 (emmamglass/ProbioticsAndWomensHealth): One carbon pool by folate
Organism: Dysgonomonas mossii DSM 22836
17 reactions and 15 genes.
The model file names no subsystems; reactions are grouped by the subsystem or pathway that their identifiers have in BiGG, VMH, KEGG or MetaCyc, so a group may be only a fragment of its pathway.
The model names genes by KEGG entries, such as dys:G7050_13245. These are probably homologs, not this organism's own genes.

1. 5-Formyltetrahydrofolate Cyclo-Ligase (rxn32228_c), EC 6.3.3.2
   5-Formyltetrahydrofolate + ATP => 5-10-Methenyltetrahydrofolate + ADP + Phosphate  (cytosol)
   Genes: dys:G7050_13245

2. 5-Formiminotetrahydrofolate ammonia-lyase (cyclizing) (rxn01654_c), EC 4.3.1.4
   5-Formiminotetrahydrofolate + 2 H+ <=> NH3 + 5-10-Methenyltetrahydrofolate  (cytosol)
   Genes: abi:Aboo_1135

3. Methenyltetrahydrofolate Cyclohydrolase (rxn35246_c), EC 3.5.4.9
   H+ + 10-Formyltetrahydrofolate <=> H2O + 5-10-Methenyltetrahydrofolate  (cytosol)
   Genes: dys:G7050_10200

4. Methylenetetrahydrofolate Dehydrogenase (Nadp+) (rxn32777_c), EC 1.5.1.5
   NADPH + 5-10-Methenyltetrahydrofolate <=> NADP + 5-10-Methylenetetrahydrofolate  (cytosol)
   Genes: dys:G7050_10200

5. 5-Methyltetrahydrofolate:Nad+ Oxidoreductase (rxn35346_c), EC 1.5.1.20
   5-10-Methylenetetrahydrofolate + NADH + H+ <=> 5-Methyltetrahydrofolate + NAD  (cytosol)
   Genes: dys:G7050_02020

6. 5,10-methylenetetrahydrofolate reductase (FADH)-(NADP) (rxn31870_c), EC 1.5.1.20
   NADPH + H+ + 5-10-Methylenetetrahydrofolate <=> NADP + 5-Methyltetrahydrofolate  (cytosol)
   Genes: dys:G7050_02020

7. N2-Formyl-N1-(5-phospho-D-ribosyl)glycinamide formyltransferase (rxn35343_c), EC 2.1.2.2
   2 H+ + Tetrahydrofolate + N-Formyl-GAR <=> H2O + 5-10-Methenyltetrahydrofolate + GAR  (cytosol)
   Genes: dys:G7050_08740

8. RXN-6321 (rxn24149_c), EC 2.1.2.10
   H+ + 5-Formyltetrahydrofolate => H2O + 5-10-Methenyltetrahydrofolate  (cytosol)
   Genes: bxy:BXY_36950

9. 5-Formyltetrahydrofolate:L-glutamate N-formiminotransferase (rxn02283_c), EC 2.1.2.5
   L-Glutamate + 5-Formyltetrahydrofolate => N-Formyl-L-glutamate + H+ + Tetrahydrofolate  (cytosol)
   Genes: abi:Aboo_1135 or tfo:BFO_0770

10. 5,6,7,8-Tetrahydrofolate:Nadp+ Oxidoreductase (rxn12649_c), EC 1.5.1.3
   Folate + 2 NADPH + 2 H+ <=> 2 NADP + Tetrahydrofolate  (cytosol)
   Genes: fia:NA23_00130 or dat:HRM2_08780 or dys:G7050_10340 or thr:TRQ7_05505

11. 5,6,7,8-tetrahydrofolate:NADP+ oxidoreductase (rxn30104_c), EC 1.5.1.3
   NADP + Tetrahydrofolate <=> NADPH + H+ + Dihydrofolate  (cytosol)
   Genes: fia:NA23_00130 or dat:HRM2_08780 or dys:G7050_10340 or thr:TRQ7_05505

12. Dihydrofolate:NAD+ oxidoreductase (rxn01601_c), EC 1.5.1.3
   NAD + Dihydrofolate <=> NADH + H+ + Folate  (cytosol)
   Genes: fia:NA23_00130 or dat:HRM2_08780 or dys:G7050_10340 or thr:TRQ7_05505

13. 5,6,7,8-Tetrahydrofolate:NAD+ oxidoreductase (rxn14120_c), EC 1.5.1.3
   2 NAD + Tetrahydrofolate <=> 2 NADH + 2 H+ + Folate  (cytosol)
   Genes: fia:NA23_00130 or dat:HRM2_08780 or dys:G7050_10340 or thr:TRQ7_05505

14. Dihydrofolate:NADP+ oxidoreductase (rxn01602_c), EC 1.5.1.3
   NADP + Dihydrofolate <=> NADPH + H+ + Folate  (cytosol)
   Genes: fia:NA23_00130 or dat:HRM2_08780 or dys:G7050_10340 or thr:TRQ7_05505

15. 5,6,7,8-Tetrahydrofolate:NAD+ oxidoreductase (rxn32434_c), EC 1.5.1.3
   NADH + H+ + Dihydrofolate <=> NAD + Tetrahydrofolate  (cytosol)
   Genes: fia:NA23_00130 or dat:HRM2_08780 or dys:G7050_10340 or thr:TRQ7_05505

16. Formate--Tetrahydrofolate Ligase (rxn31923_c), EC 6.3.4.3
   ATP + Formate + Tetrahydrofolate <=> ADP + Phosphate + 10-Formyltetrahydrofolate  (cytosol)
   Genes: asac:ATHSA_0965 or dys:G7050_06230

17. 10-Formyltetrahydrofolate:L-methionyl-tRNA N-formyltransferase (rxn30128_c), EC 2.1.2.9
   L-Methionyl-tRNA + 10-Formyltetrahydrofolate <=> N-Formylmethionyl-tRNA + H+ + Tetrahydrofolate  (cytosol)
   Genes: dys:G7050_14860 or exm:U719_10860

Genes: dys:G7050_02020, dys:G7050_13245, bxy:BXY_36950, fia:NA23_00130, dat:HRM2_08780, dys:G7050_10340, thr:TRQ7_05505, asac:ATHSA_0965, dys:G7050_06230, dys:G7050_14860, exm:U719_10860, abi:Aboo_1135, tfo:BFO_0770, dys:G7050_10200, dys:G7050_08740